pentose phosphate pathway (oxidative branch) I in an organism or community that the file does not name
Subsystem of bin_140 (David-Lee86/min-com-choc), a genome-scale metabolic model of an organism or community that the file does not name. It holds 3 reactions and 2 genes.

1. D-Glucose-6-phosphate:NADP+ 1-oxoreductase
   D-glucopyranose 6-phosphate + NADP+ → 6-phospho D-glucono-1,5-lactone + NADPH + H+  (cytosol)
   Genes: bin_140_contig68_49918_51378_-

2. 6-Phospho-D-glucono-1,5-lactone lactonohydrolase
   6-phospho D-glucono-1,5-lactone + H2O → H+ + D-gluconate 6-phosphate  (cytosol)
   Genes: bin_140_contig24_2049_2951_+

3. 6-Phospho-D-gluconate:NADP+ 2-oxidoreductase (decarboxylating)
   D-gluconate 6-phosphate + NADP+ → D-ribulose 5-phosphate + CO2 + NADPH  (cytosol)